Naphthalene degradation in Pleurocapsa sp. PCC 7327
Subsystem of Path2Models BMID000000142719, a genome-scale metabolic model of Pleurocapsa sp. PCC 7327. It holds 2 reactions and 2 genes.
The model assigns no subsystems; reactions are grouped by the KEGG pathway of their KEGG reaction, so a group may be only a fragment of its pathway. Arrows are two-way because the pipeline did not curate directions.

- H(+) + NADH(2-) + 1-naphthaldehyde <=> (1-naphthyl)methanol + NAD(+) in the intracellular. 1-hydroxymethylnaphthalene:NAD+ oxidoreductase (EC 1.1.1.1), encoded by Ple7327_1659 or Ple7327_4402.
- H(+) + NADH(2-) + 2-naphthaldehyde <=> (2-naphthyl)methanol + NAD(+) in the intracellular. (2-naphthyl)methanol:NAD+ oxidoreductase (EC 1.1.1.1, 1.1.1.90), encoded by Ple7327_1659 or Ple7327_4402.